# Biosynthesis of secondary metabolites - Vibrio navarrensis (part 1 of 2)
KEGG pathway vnv01110
Organism: Vibrio navarrensis (Prokaryotes > Bacteria > other Gammaproteobacteria > Vibrio)
Genes are placed on KEGG's reference pathway by orthology. The organism may not use every step.
Only part of this genome's gene assignments is listed here.
Class: Pathway map

## Heme biosynthesis, plants and bacteria, glutamate => heme (module M00121, complete in this genome)
Step 1: L-Glutamate <=> L-Glutamyl-tRNA(Glu). tRNA(Glu) + L-Glutamate + ATP <=> L-Glutamyl-tRNA(Glu) + Diphosphate + AMP (R05578, EC 6.1.1.17). Catalysed by glutamyl-tRNA synthetase: gltX (IF132_11465).
Step 2: L-Glutamyl-tRNA(Glu) <=> (S)-4-Amino-5-oxopentanoate. L-Glutamyl-tRNA(Glu) + NADPH + H+ <=> (S)-4-Amino-5-oxopentanoate + tRNA(Glu) + NADP+ (R04109, EC 1.2.1.70). Catalysed by glutamyl-tRNA reductase: hemA (IF132_11545).
Step 3: (S)-4-Amino-5-oxopentanoate <=> 5-Aminolevulinate. 5-Aminolevulinate <=> (S)-4-Amino-5-oxopentanoate (R02272, EC 5.4.3.8). Catalysed by glutamate-1-semialdehyde 2,1-aminomutase: hemL (IF132_18635).
Step 4: 5-Aminolevulinate <=> Porphobilinogen. 2 5-Aminolevulinate <=> Porphobilinogen + 2 H2O (R00036, EC 4.2.1.24). Catalysed by porphobilinogen synthase: hemB (IF132_14725).
Step 5: Porphobilinogen <=> Hydroxymethylbilane. 4 Porphobilinogen + H2O <=> Hydroxymethylbilane + 4 Ammonia (R00084, EC 2.5.1.61). Catalysed by hydroxymethylbilane synthase: hemC (IF132_15745).
Step 6: Hydroxymethylbilane <=> Uroporphyrinogen III. Hydroxymethylbilane <=> Uroporphyrinogen III + H2O (R03165, EC 4.2.1.75). Catalysed by uroporphyrinogen-III synthase: IF132_15740.
Step 7: Uroporphyrinogen III <=> Coproporphyrinogen III. Uroporphyrinogen III <=> Coproporphyrinogen III + 4 CO2 (R03197, EC 4.1.1.37). Catalysed by uroporphyrinogen decarboxylase: hemE (IF132_16220).
Step 8: Coproporphyrinogen III <=> Protoporphyrinogen IX. Coproporphyrinogen III + Oxygen <=> Protoporphyrinogen IX + 2 CO2 + 2 H2O (R03220, EC 1.3.3.3). Catalysed by coproporphyrinogen III oxidase: hemF (IF132_15090). Alternatively: Coproporphyrinogen III + 2 S-Adenosyl-L-methionine <=> Protoporphyrinogen IX + 2 CO2 + 2 L-Methionine + 2 5'-Deoxyadenosine (R06895, EC 1.3.98.3). Catalysed by oxygen-independent coproporphyrinogen III oxidase: hemN (IF132_14680).
Step 9: Protoporphyrinogen IX <=> Protoporphyrin. Protoporphyrinogen IX + 3 Quinone <=> Protoporphyrin + 3 Hydroquinone (R09489, EC 1.3.5.3). Catalysed by menaquinone-dependent protoporphyrinogen oxidase: hemG (IF132_15475).
Step 10: Protoporphyrin <=> Heme. Protoporphyrin + Fe2+ <=> Heme + 2 H+ (R00310, EC 4.98.1.1). Catalysed by protoporphyrin/coproporphyrin ferrochelatase: hemH (IF132_11190).

## Valine/isoleucine biosynthesis, pyruvate => valine / 2-oxobutanoate => isoleucine (module M00019, complete in this genome)
Step 1: Pyruvate <=> (S)-2-Acetolactate. (S)-2-Acetolactate + CO2 <=> 2 Pyruvate (R00226, EC 2.2.1.6). Catalysed by acetolactate synthase I/III small subunit: ilvN (IF132_13390); acetolactate synthase II small subunit: ilvM (IF132_15210).
Step 2: (S)-2-Acetolactate <=> 3-Hydroxy-3-methyl-2-oxobutanoic acid (R05071, EC 1.1.1.86). Catalysed by ketol-acid reductoisomerase: ilvC (IF132_15025).
Step 3: 3-Hydroxy-3-methyl-2-oxobutanoic acid <=> (R)-2,3-Dihydroxy-3-methylbutanoate. (R)-2,3-Dihydroxy-3-methylbutanoate + NADP+ <=> 3-Hydroxy-3-methyl-2-oxobutanoic acid + NADPH + H+ (R04440, EC 1.1.1.86). Catalysed by ketol-acid reductoisomerase: ilvC.
* Alternative to steps 2-3: (S)-2-Acetolactate => (R)-2,3-Dihydroxy-3-methylbutanoate. (R)-2,3-Dihydroxy-3-methylbutanoate + NADP+ <=> (S)-2-Acetolactate + NADPH + H+ (R04439, EC 1.1.1.86). Catalysed by ketol-acid reductoisomerase: ilvC.
Step 4: (R)-2,3-Dihydroxy-3-methylbutanoate <=> 3-Methyl-2-oxobutanoic acid. (R)-2,3-Dihydroxy-3-methylbutanoate <=> 3-Methyl-2-oxobutanoic acid + H2O (R04441, EC 4.2.1.9). Catalysed by dihydroxy-acid dehydratase: ilvD (IF132_15220).
Step 5: 3-Methyl-2-oxobutanoic acid <=> L-Valine. L-Valine + 2-Oxoglutarate <=> 3-Methyl-2-oxobutanoic acid + L-Glutamate (R01214, EC 2.6.1.42). Catalysed by branched-chain amino acid aminotransferase: ilvE (IF132_15215).
Step 6: New starting compound: 2-Oxobutanoate <=> (S)-2-Aceto-2-hydroxybutanoate. Pyruvate + 2-Oxobutanoate <=> (S)-2-Aceto-2-hydroxybutanoate + CO2 (R08648, EC 2.2.1.6). Catalysed by acetolactate synthase I/III small subunit: ilvN; acetolactate synthase II small subunit: ilvM.
Step 7: (S)-2-Aceto-2-hydroxybutanoate <=> (R)-3-Hydroxy-3-methyl-2-oxopentanoate (R05069, EC 1.1.1.86). Catalysed by ketol-acid reductoisomerase: ilvC.
Step 8: (R)-3-Hydroxy-3-methyl-2-oxopentanoate <=> (R)-2,3-Dihydroxy-3-methylpentanoate. (R)-2,3-Dihydroxy-3-methylpentanoate + NADP+ <=> (R)-3-Hydroxy-3-methyl-2-oxopentanoate + NADPH + H+ (R05068, EC 1.1.1.86). Catalysed by ketol-acid reductoisomerase: ilvC.
Step 9: (R)-2,3-Dihydroxy-3-methylpentanoate <=> (S)-3-Methyl-2-oxopentanoic acid. (R)-2,3-Dihydroxy-3-methylpentanoate <=> (S)-3-Methyl-2-oxopentanoic acid + H2O (R05070, EC 4.2.1.9). Catalysed by dihydroxy-acid dehydratase: ilvD.
Step 10: (S)-3-Methyl-2-oxopentanoic acid <=> L-Isoleucine. L-Isoleucine + 2-Oxoglutarate <=> (S)-3-Methyl-2-oxopentanoic acid + L-Glutamate (R02199, EC 2.6.1.42). Catalysed by branched-chain amino acid aminotransferase: ilvE.

## Histidine biosynthesis, PRPP => histidine (module M00026, complete in this genome)
Step 1: 5-Phospho-alpha-D-ribose 1-diphosphate <=> 1-(5-Phospho-D-ribosyl)-ATP. 1-(5-Phospho-D-ribosyl)-ATP + Diphosphate <=> ATP + 5-Phospho-alpha-D-ribose 1-diphosphate (R01071, EC 2.4.2.17). Catalysed by ATP phosphoribosyltransferase: hisG (IF132_20820).
Step 2: 1-(5-Phospho-D-ribosyl)-ATP <=> Phosphoribosyl-AMP. 1-(5-Phospho-D-ribosyl)-ATP + H2O <=> Phosphoribosyl-AMP + Diphosphate (R04035, EC 3.6.1.31). Catalysed by phosphoribosyl-AMP cyclohydrolase / phosphoribosyl-ATP pyrophosphohydrolase: IF132_20855.
Step 3: Phosphoribosyl-AMP <=> 5-(5-Phospho-D-ribosylaminoformimino)-1-(5-phosphoribosyl)-imidazole-4-carboxamide. Phosphoribosyl-AMP + H2O <=> 5-(5-Phospho-D-ribosylaminoformimino)-1-(5-phosphoribosyl)-imidazole-4-carboxamide (R04037, EC 3.5.4.19). Catalysed by phosphoribosyl-AMP cyclohydrolase / phosphoribosyl-ATP pyrophosphohydrolase: IF132_20855.
Step 4: 5-(5-Phospho-D-ribosylaminoformimino)-1-(5-phosphoribosyl)-imidazole-4-carboxamide <=> N-(5'-Phospho-D-1'-ribulosylformimino)-5-amino-1-(5''-phospho-D-ribosyl)-4-imidazolecarboxamide (R04640, EC 5.3.1.16). Catalysed by phosphoribosylformimino-5-aminoimidazole carboxamide ribotide isomerase: hisA (IF132_20845).
Step 5: N-(5'-Phospho-D-1'-ribulosylformimino)-5-amino-1-(5''-phospho-D-ribosyl)-4-imidazolecarboxamide <=> D-erythro-1-(Imidazol-4-yl)glycerol 3-phosphate. N-(5'-Phospho-D-1'-ribulosylformimino)-5-amino-1-(5''-phospho-D-ribosyl)-4-imidazolecarboxamide + L-Glutamine <=> D-erythro-1-(Imidazol-4-yl)glycerol 3-phosphate + 1-(5'-Phosphoribosyl)-5-amino-4-imidazolecarboxamide + L-Glutamate (R04558, EC 4.3.2.10). Catalysed by imidazole glycerol-phosphate synthase subunit HisF: hisF (IF132_20850); imidazole glycerol-phosphate synthase subunit HisH: hisH (IF132_20840).
Step 6: D-erythro-1-(Imidazol-4-yl)glycerol 3-phosphate <=> 3-(Imidazol-4-yl)-2-oxopropyl phosphate. D-erythro-1-(Imidazol-4-yl)glycerol 3-phosphate <=> 3-(Imidazol-4-yl)-2-oxopropyl phosphate + H2O (R03457, EC 4.2.1.19). Catalysed by imidazoleglycerol-phosphate dehydratase / histidinol-phosphatase: hisB (IF132_20835).
Step 7: 3-(Imidazol-4-yl)-2-oxopropyl phosphate <=> L-Histidinol phosphate. Reaction R03243.
Step 8: L-Histidinol phosphate <=> L-Histidinol. L-Histidinol phosphate + H2O <=> L-Histidinol + Orthophosphate (R03013, EC 3.1.3.15). Catalysed by imidazoleglycerol-phosphate dehydratase / histidinol-phosphatase: hisB.
Step 9: L-Histidinol <=> L-Histidinal. L-Histidinol + NAD+ <=> L-Histidinal + NADH + H+ (R03012, EC 1.1.1.23). Catalysed by histidinol dehydrogenase: hisD (IF132_20825).
Step 10: L-Histidinal <=> L-Histidine. L-Histidinal + H2O + NAD+ <=> L-Histidine + NADH + H+ (R01163, EC 1.1.1.23). Catalysed by histidinol dehydrogenase: hisD.

## Shikimate pathway, phosphoenolpyruvate + erythrose-4P => chorismate (module M00022, complete in this genome)
Step 1: Phosphoenolpyruvate + D-Erythrose 4-phosphate <=> 2-Dehydro-3-deoxy-D-arabino-heptonate 7-phosphate. Phosphoenolpyruvate + D-Erythrose 4-phosphate + H2O <=> 2-Dehydro-3-deoxy-D-arabino-heptonate 7-phosphate + Orthophosphate (R01826, EC 2.5.1.54). Catalysed by 3-deoxy-7-phosphoheptulonate synthase: IF132_08425, IF132_12505.
Step 2: 2-Dehydro-3-deoxy-D-arabino-heptonate 7-phosphate <=> 3-Dehydroquinate. 2-Dehydro-3-deoxy-D-arabino-heptonate 7-phosphate <=> 3-Dehydroquinate + Orthophosphate (R03083, EC 4.2.3.4). Catalysed by 3-dehydroquinate synthase: aroB (IF132_13685).
Step 3: 3-Dehydroquinate <=> 3-Dehydroshikimate. 3-Dehydroquinate <=> 3-Dehydroshikimate + H2O (R03084, EC 4.2.1.10). Catalysed by 3-dehydroquinate dehydratase II: aroQ (IF132_16340).
Step 4: 3-Dehydroshikimate <=> Shikimate. Shikimate + NADP+ <=> 3-Dehydroshikimate + NADPH + H+ (R02413, EC 1.1.1.25). Catalysed by shikimate dehydrogenase: aroE (IF132_15085).
Step 5: Shikimate <=> Shikimate 3-phosphate. ATP + Shikimate <=> ADP + Shikimate 3-phosphate (R02412, EC 2.7.1.71). Catalysed by shikimate kinase: aroK (IF132_13690).
Step 6: Shikimate 3-phosphate <=> 5-O-(1-Carboxyvinyl)-3-phosphoshikimate. Phosphoenolpyruvate + Shikimate 3-phosphate <=> Orthophosphate + 5-O-(1-Carboxyvinyl)-3-phosphoshikimate (R03460, EC 2.5.1.19). Catalysed by 3-phosphoshikimate 1-carboxyvinyltransferase: aroA (IF132_10055).
Step 7: 5-O-(1-Carboxyvinyl)-3-phosphoshikimate <=> Chorismate. 5-O-(1-Carboxyvinyl)-3-phosphoshikimate <=> Chorismate + Orthophosphate (R01714, EC 4.2.3.5). Catalysed by chorismate synthase: aroC (IF132_19805).

## Tryptophan biosynthesis, chorismate => tryptophan (module M00023, complete in this genome)
Step 1: Chorismate <=> Anthranilate. Chorismate + Ammonia <=> Anthranilate + Pyruvate + H2O (R00985, EC 4.1.3.27). Catalysed by anthranilate synthase component II: IF132_09530. Alternatively: Chorismate + L-Glutamine <=> Anthranilate + Pyruvate + L-Glutamate (R00986, EC 4.1.3.27). Catalysed by anthranilate synthase component II: IF132_09530.
Step 2: Anthranilate <=> N-(5-Phospho-D-ribosyl)anthranilate. N-(5-Phospho-D-ribosyl)anthranilate + Diphosphate <=> Anthranilate + 5-Phospho-alpha-D-ribose 1-diphosphate (R01073, EC 2.4.2.18). Catalysed by anthranilate phosphoribosyltransferase: trpD (IF132_09535).
Step 3: N-(5-Phospho-D-ribosyl)anthranilate <=> 1-(2-Carboxyphenylamino)-1-deoxy-D-ribulose 5-phosphate (R03509, EC 5.3.1.24). Catalysed by indole-3-glycerol phosphate synthase / phosphoribosylanthranilate isomerase: trpCF (IF132_09540).
Step 4: 1-(2-Carboxyphenylamino)-1-deoxy-D-ribulose 5-phosphate <=> Indoleglycerol phosphate. 1-(2-Carboxyphenylamino)-1-deoxy-D-ribulose 5-phosphate <=> Indoleglycerol phosphate + CO2 + H2O (R03508, EC 4.1.1.48). Catalysed by indole-3-glycerol phosphate synthase / phosphoribosylanthranilate isomerase: trpCF.
Step 5: Indoleglycerol phosphate <=> L-Tryptophan. L-Serine + Indoleglycerol phosphate <=> L-Tryptophan + D-Glyceraldehyde 3-phosphate + H2O (R02722, EC 4.2.1.20). Catalysed by tryptophan synthase alpha chain: trpA (IF132_09550); tryptophan synthase beta chain: trpB (IF132_09545).

## Riboflavin biosynthesis, plants and bacteria, GTP => riboflavin/FMN/FAD (module M00125, complete in this genome)
Step 1: GTP <=> 2,5-Diamino-6-(5-phospho-D-ribosylamino)pyrimidin-4(3H)-one. Reaction R00425.
Step 2: 2,5-Diamino-6-(5-phospho-D-ribosylamino)pyrimidin-4(3H)-one <=> 5-Amino-6-(5'-phosphoribosylamino)uracil. 2,5-Diamino-6-(5-phospho-D-ribosylamino)pyrimidin-4(3H)-one + H2O <=> 5-Amino-6-(5'-phosphoribosylamino)uracil + Ammonia (R03459, EC 3.5.4.26). Catalysed by diaminohydroxyphosphoribosylaminopyrimidine deaminase / 5-amino-6-(5-phosphoribosylamino)uracil reductase: ribD (IF132_11920).
Step 3: 5-Amino-6-(5'-phosphoribosylamino)uracil <=> 5-Amino-6-(5'-phospho-D-ribitylamino)uracil. 5-Amino-6-(5'-phospho-D-ribitylamino)uracil + NADP+ <=> 5-Amino-6-(5'-phosphoribosylamino)uracil + NADPH + H+ (R03458, EC 1.1.1.193). Catalysed by diaminohydroxyphosphoribosylaminopyrimidine deaminase / 5-amino-6-(5-phosphoribosylamino)uracil reductase: ribD.
Step 4: 5-Amino-6-(5'-phospho-D-ribitylamino)uracil <=> 5-Amino-6-(1-D-ribitylamino)uracil. 5-Amino-6-(5'-phospho-D-ribitylamino)uracil + H2O <=> 5-Amino-6-(1-D-ribitylamino)uracil + Orthophosphate (R07280, EC 3.1.3.104). Catalysed by FMN hydrolase / 5-amino-6-(5-phospho-D-ribitylamino)uracil phosphatase: yigB (IF132_15785).
Step 5: New starting compound: D-Ribulose 5-phosphate <=> L-3,4-Dihydroxybutan-2-one 4-phosphate. Reaction R07281.
Step 6: 5-Amino-6-(1-D-ribitylamino)uracil + L-3,4-Dihydroxybutan-2-one 4-phosphate <=> 6,7-Dimethyl-8-(D-ribityl)lumazine. 5-Amino-6-(1-D-ribitylamino)uracil + L-3,4-Dihydroxybutan-2-one 4-phosphate <=> 6,7-Dimethyl-8-(D-ribityl)lumazine + 2 H2O + Orthophosphate (R04457, EC 2.5.1.78). Catalysed by 6,7-dimethyl-8-ribityllumazine synthase: ribE (IF132_11905).
Step 7: 6,7-Dimethyl-8-(D-ribityl)lumazine <=> Riboflavin. Reaction R00066.
Step 8: Riboflavin <=> FMN. ATP + Riboflavin <=> ADP + FMN (R00549, EC 2.7.1.26). Catalysed by riboflavin kinase / FMN adenylyltransferase: ribF (IF132_12570).
Step 9: FMN <=> FAD. ATP + FMN <=> Diphosphate + FAD (R00161, EC 2.7.7.2). Catalysed by riboflavin kinase / FMN adenylyltransferase: ribF.

## Glyoxylate cycle (module M00012, complete in this genome)
Step 1: Acetyl-CoA + Oxaloacetate <=> Citrate. Citrate + CoA <=> Acetyl-CoA + H2O + Oxaloacetate (R00351, EC 2.3.3.1, 2.3.3.5). Catalysed by citrate synthase: IF132_11085; 2-methylcitrate synthase: prpC (IF132_08550).
Step 2: Citrate <=> cis-Aconitate. Citrate <=> cis-Aconitate + H2O (R01325, EC 4.2.1.3). Catalysed by aconitate hydratase 2 / 2-methylisocitrate dehydratase: acnB (IF132_18470).
Step 3: cis-Aconitate <=> Isocitrate. Isocitrate <=> cis-Aconitate + H2O (R01900, EC 4.2.1.3). Catalysed by aconitate hydratase 2 / 2-methylisocitrate dehydratase: acnB.
Step 4: Isocitrate <=> Glyoxylate. Isocitrate <=> Succinate + Glyoxylate (R00479, EC 4.1.3.1). Catalysed by isocitrate/methylisocitrate lyase: aceA (IF132_12310).
Step 5: Acetyl-CoA + Glyoxylate <=> (S)-Malate. (S)-Malate + CoA <=> Acetyl-CoA + H2O + Glyoxylate (R00472, EC 2.3.3.9). Catalysed by malate synthase: IF132_12315.
Step 6: (S)-Malate <=> Oxaloacetate. (S)-Malate + NAD+ <=> Oxaloacetate + NADH + H+ (R00342, EC 1.1.1.37). Catalysed by malate dehydrogenase: mdh (IF132_13525).

## Menaquinone biosynthesis, chorismate (+ polyprenyl-PP) => menaquinol (module M00116, complete in this genome)
Step 1: Chorismate <=> Isochorismate. Reaction R01717.
Step 2: Isochorismate <=> 2-Succinyl-5-enolpyruvyl-6-hydroxy-3-cyclohexene-1-carboxylate. Reaction R08165.
Step 3: 2-Succinyl-5-enolpyruvyl-6-hydroxy-3-cyclohexene-1-carboxylate <=> (1R,6R)-6-Hydroxy-2-succinylcyclohexa-2,4-diene-1-carboxylate. 2-Succinyl-5-enolpyruvyl-6-hydroxy-3-cyclohexene-1-carboxylate <=> (1R,6R)-6-Hydroxy-2-succinylcyclohexa-2,4-diene-1-carboxylate + Pyruvate (R08166, EC 4.2.99.20). Catalysed by 2-succinyl-6-hydroxy-2,4-cyclohexadiene-1-carboxylate synthase: menH (IF132_10670).
Step 4: (1R,6R)-6-Hydroxy-2-succinylcyclohexa-2,4-diene-1-carboxylate <=> 2-Succinylbenzoate. 2-Succinylbenzoate + H2O <=> (1R,6R)-6-Hydroxy-2-succinylcyclohexa-2,4-diene-1-carboxylate (R04031, EC 4.2.1.113). Catalysed by o-succinylbenzoate synthase: menC (IF132_10660).
Step 5: 2-Succinylbenzoate <=> 2-Succinylbenzoyl-CoA. ATP + 2-Succinylbenzoate + CoA <=> AMP + Diphosphate + 2-Succinylbenzoyl-CoA (R04030, EC 6.2.1.26). Catalysed by o-succinylbenzoate---CoA ligase: menE (IF132_10655).
Step 6: 2-Succinylbenzoyl-CoA <=> 1,4-Dihydroxy-2-naphthoyl-CoA. 2-Succinylbenzoyl-CoA <=> 1,4-Dihydroxy-2-naphthoyl-CoA + H2O (R07263, EC 4.1.3.36). Catalysed by naphthoate synthase: menB (IF132_10665).
Step 7: 1,4-Dihydroxy-2-naphthoyl-CoA <=> 1,4-Dihydroxy-2-naphthoate. 1,4-Dihydroxy-2-naphthoyl-CoA + H2O <=> 1,4-Dihydroxy-2-naphthoate + CoA (R07262, EC 3.1.2.28). Catalysed by 1,4-dihydroxy-2-naphthoyl-CoA hydrolase: IF132_03890.
Step 8: 1,4-Dihydroxy-2-naphthoate + all-trans-Polyprenyl diphosphate <=> Demethylmenaquinol. Reaction R10757.
Step 9: Demethylmenaquinol <=> Menaquinol. Demethylmenaquinol + S-Adenosyl-L-methionine <=> Menaquinol + S-Adenosyl-L-homocysteine (R09736, EC 2.1.1.163). Catalysed by demethylmenaquinone methyltransferase / 2-methoxy-6-polyprenyl-1,4-benzoquinol methylase: ubiE (IF132_14760).

## Ubiquinone biosynthesis, prokaryotes, chorismate (+ polyprenyl-PP) => ubiquinol (module M00117, complete in this genome)
Step 1: Chorismate <=> 4-Hydroxybenzoate. Reaction R01302.
Step 2: 4-Hydroxybenzoate + all-trans-Polyprenyl diphosphate <=> 4-Hydroxy-3-polyprenylbenzoate. all-trans-Polyprenyl diphosphate + 4-Hydroxybenzoate <=> 4-Hydroxy-3-polyprenylbenzoate + Diphosphate (R05000, EC 2.5.1.39). Catalysed by 4-hydroxybenzoate polyprenyltransferase: ubiA (IF132_15905).
Step 3: 4-Hydroxy-3-polyprenylbenzoate <=> 2-Polyprenylphenol. 2-Polyprenylphenol + CO2 <=> 4-Hydroxy-3-polyprenylbenzoate (R04985, EC 4.1.1.98). Catalysed by 4-hydroxy-3-polyprenylbenzoate decarboxylase: ubiD (IF132_15660).
Step 4: 2-Polyprenylphenol <=> 2-Polyprenyl-6-hydroxyphenol. Reaction R08768.
Step 5: 2-Polyprenyl-6-hydroxyphenol <=> 2-Polyprenyl-6-methoxyphenol. 2-Polyprenyl-6-hydroxyphenol + S-Adenosyl-L-methionine <=> 2-Polyprenyl-6-methoxyphenol + S-Adenosyl-L-homocysteine (R08769, EC 2.1.1.222). Catalysed by 2-polyprenyl-6-hydroxyphenyl methylase / 3-demethylubiquinone-9 3-methyltransferase: ubiG (IF132_09395).
Step 6: 2-Polyprenyl-6-methoxyphenol <=> 2-Methoxy-6-all-trans-polyprenyl-1,4-benzoquinol. 2-Polyprenyl-6-methoxyphenol + Oxygen <=> 2-Methoxy-6-all-trans-polyprenyl-1,4-benzoquinol + H2O (R12658, EC 1.14.13.-). Catalysed by 2-octaprenyl-6-methoxyphenol hydroxylase: ubiH (IF132_18005).
Step 7: 2-Methoxy-6-all-trans-polyprenyl-1,4-benzoquinol <=> 5-Methoxy-2-methyl-3-(all-trans-polyprenyl)benzene-1,4-diol. S-Adenosyl-L-methionine + 2-Methoxy-6-all-trans-polyprenyl-1,4-benzoquinol <=> S-Adenosyl-L-homocysteine + 5-Methoxy-2-methyl-3-(all-trans-polyprenyl)benzene-1,4-diol (R09737, EC 2.1.1.201). Catalysed by demethylmenaquinone methyltransferase / 2-methoxy-6-polyprenyl-1,4-benzoquinol methylase: ubiE.
Step 8: 5-Methoxy-2-methyl-3-(all-trans-polyprenyl)benzene-1,4-diol <=> 3-Demethylubiquinol. Reaction R12067.
Step 9: 3-Demethylubiquinol <=> Ubiquinol. S-Adenosyl-L-methionine + 3-Demethylubiquinol <=> S-Adenosyl-L-homocysteine + Ubiquinol (R12657, EC 2.1.1.64). Catalysed by 2-polyprenyl-6-hydroxyphenyl methylase / 3-demethylubiquinone-9 3-methyltransferase: ubiG.

## Threonine biosynthesis, aspartate => homoserine => threonine (module M00018, complete in this genome)
Step 1: L-Aspartate <=> 4-Phospho-L-aspartate. ATP + L-Aspartate <=> ADP + 4-Phospho-L-aspartate (R00480, EC 2.7.2.4). Catalysed by bifunctional aspartokinase / homoserine dehydrogenase 1: thrA (IF132_12750).
Step 2: 4-Phospho-L-aspartate <=> L-Aspartate 4-semialdehyde. L-Aspartate 4-semialdehyde + Orthophosphate + NADP+ <=> 4-Phospho-L-aspartate + NADPH + H+ (R02291, EC 1.2.1.11). Catalysed by aspartate-semialdehyde dehydrogenase: asd (IF132_20135).
Step 3: L-Aspartate 4-semialdehyde <=> L-Homoserine. L-Homoserine + NAD+ <=> L-Aspartate 4-semialdehyde + NADH + H+ (R01773, EC 1.1.1.3). Catalysed by bifunctional aspartokinase / homoserine dehydrogenase 1: thrA. Alternatively: L-Homoserine + NADP+ <=> L-Aspartate 4-semialdehyde + NADPH + H+ (R01775, EC 1.1.1.3). Catalysed by bifunctional aspartokinase / homoserine dehydrogenase 1: thrA.
Step 4: L-Homoserine <=> O-Phospho-L-homoserine. ATP + L-Homoserine <=> ADP + O-Phospho-L-homoserine (R01771, EC 2.7.1.39). Catalysed by homoserine kinase: thrB (IF132_12745).
Step 5: O-Phospho-L-homoserine <=> L-Threonine. O-Phospho-L-homoserine + H2O <=> L-Threonine + Orthophosphate (R01466, EC 4.2.3.1). Catalysed by threonine synthase: thrC (IF132_12740).

## Leucine biosynthesis, 2-oxoisovalerate => 2-oxoisocaproate (module M00432, complete in this genome)
Step 1: 3-Methyl-2-oxobutanoic acid + Acetyl-CoA <=> alpha-Isopropylmalate. alpha-Isopropylmalate + CoA <=> Acetyl-CoA + 3-Methyl-2-oxobutanoic acid + H2O (R01213, EC 2.3.3.13). Catalysed by 2-isopropylmalate synthase: leuA (IF132_13425).
Step 2: alpha-Isopropylmalate <=> (2R,3S)-3-Isopropylmalate. alpha-Isopropylmalate <=> 2-Isopropylmaleate + H2O (R03968, EC 4.2.1.33). Catalysed by 3-isopropylmalate/(R)-2-methylmalate dehydratase large subunit: leuC (IF132_13435); 3-isopropylmalate/(R)-2-methylmalate dehydratase small subunit: leuD (IF132_13440). Then: (2R,3S)-3-Isopropylmalate <=> 2-Isopropylmaleate + H2O (R04001, EC 4.2.1.33). Catalysed by 3-isopropylmalate/(R)-2-methylmalate dehydratase large subunit: leuC; 3-isopropylmalate/(R)-2-methylmalate dehydratase small subunit: leuD.
Step 3: (2R,3S)-3-Isopropylmalate => 4-Methyl-2-oxopentanoate. (2R,3S)-3-Isopropylmalate + NAD+ <=> (2S)-2-Isopropyl-3-oxosuccinate + NADH + H+ (R04426, EC 1.1.1.85). Catalysed by 3-isopropylmalate dehydrogenase: leuB (IF132_13430). Then: 4-Methyl-2-oxopentanoate + CO2 <=> (2S)-2-Isopropyl-3-oxosuccinate (R01652). Non-enzymatic.

## Phenylalanine biosynthesis, chorismate => phenylpyruvate => phenylalanine (module M00024, complete in this genome)
Step 1: Chorismate <=> Prephenate (R01715, EC 5.4.99.5). Catalysed by chorismate mutase / prephenate dehydratase: pheA (IF132_12465); chorismate mutase / prephenate dehydrogenase: tyrA (IF132_12500).
Step 2: Prephenate <=> Phenylpyruvate. Prephenate <=> Phenylpyruvate + H2O + CO2 (R01373, EC 4.2.1.51). Catalysed by chorismate mutase / prephenate dehydratase: pheA.
Step 3: Phenylpyruvate <=> L-Phenylalanine. L-Phenylalanine + 2-Oxoglutarate <=> Phenylpyruvate + L-Glutamate (R00694, EC 2.6.1.1, 2.6.1.57). Catalysed by aspartate aminotransferase: IF132_04155; aromatic-amino-acid transaminase: IF132_09270.

## Cysteine biosynthesis, serine => cysteine (module M00021, complete in this genome)
Step 1: L-Serine <=> O-Acetyl-L-serine. L-Serine + Acetyl-CoA <=> O-Acetyl-L-serine + CoA (R00586, EC 2.3.1.30). Catalysed by serine O-acetyltransferase: cysE (IF132_16560).
Step 2: O-Acetyl-L-serine + Hydrogen sulfide <=> L-Cysteine. O-Acetyl-L-serine + Hydrogen sulfide <=> L-Cysteine + Acetate (R00897, EC 2.5.1.47). Catalysed by cysteine synthase: cysK (IF132_02915).

## C5 isoprenoid biosynthesis, non-mevalonate pathway (module M00096, partly present)
Step 1: D-Glyceraldehyde 3-phosphate + Pyruvate <=> 1-Deoxy-D-xylulose 5-phosphate. Pyruvate + D-Glyceraldehyde 3-phosphate <=> 1-Deoxy-D-xylulose 5-phosphate + CO2 (R05636, EC 2.2.1.7). Catalysed by 1-deoxy-D-xylulose-5-phosphate synthase: dxs (IF132_11885).
Step 2: 1-Deoxy-D-xylulose 5-phosphate <=> 2-C-Methyl-D-erythritol 4-phosphate. 2-C-Methyl-D-erythritol 4-phosphate + NADP+ <=> 1-Deoxy-D-xylulose 5-phosphate + NADPH + H+ (R05688, EC 1.1.1.267). Catalysed by 1-deoxy-D-xylulose-5-phosphate reductoisomerase: ispC (IF132_19265).
Step 3: 2-C-Methyl-D-erythritol 4-phosphate <=> 4-(Cytidine 5'-diphospho)-2-C-methyl-D-erythritol. 2-C-Methyl-D-erythritol 4-phosphate + CTP <=> 4-(Cytidine 5'-diphospho)-2-C-methyl-D-erythritol + Diphosphate (R05633, EC 2.7.7.60). Catalysed by 2-C-methyl-D-erythritol 4-phosphate cytidylyltransferase: ispD (IF132_18135).
Step 4: 4-(Cytidine 5'-diphospho)-2-C-methyl-D-erythritol <=> 2-Phospho-4-(cytidine 5'-diphospho)-2-C-methyl-D-erythritol. 4-(Cytidine 5'-diphospho)-2-C-methyl-D-erythritol + ATP <=> 2-Phospho-4-(cytidine 5'-diphospho)-2-C-methyl-D-erythritol + ADP (R05634, EC 2.7.1.148). Catalysed by 4-diphosphocytidyl-2-C-methyl-D-erythritol kinase: ispE (IF132_11555).
Step 5: 2-Phospho-4-(cytidine 5'-diphospho)-2-C-methyl-D-erythritol <=> 2-C-Methyl-D-erythritol 2,4-cyclodiphosphate. 2-Phospho-4-(cytidine 5'-diphospho)-2-C-methyl-D-erythritol <=> 2-C-Methyl-D-erythritol 2,4-cyclodiphosphate + CMP (R05637, EC 4.6.1.12). Catalysed by 2-C-methyl-D-erythritol 2,4-cyclodiphosphate synthase: ispF (IF132_18140).
Step 6: 2-C-Methyl-D-erythritol 2,4-cyclodiphosphate <=> 1-Hydroxy-2-methyl-2-butenyl 4-diphosphate. 2-C-Methyl-D-erythritol 2,4-cyclodiphosphate + 2 Reduced ferredoxin <=> 1-Hydroxy-2-methyl-2-butenyl 4-diphosphate + H2O + 2 Oxidized ferredoxin (R08689, EC 1.17.7.1). Catalysed by (E)-4-hydroxy-3-methylbut-2-enyl-diphosphate synthase: ispG (IF132_12200). Alternatively: 1-Hydroxy-2-methyl-2-butenyl 4-diphosphate + H2O + Oxidized flavodoxin <=> 2-C-Methyl-D-erythritol 2,4-cyclodiphosphate + Reduced flavodoxin (R10859, EC 1.17.7.3). Catalysed by (E)-4-hydroxy-3-methylbut-2-enyl-diphosphate synthase: ispG.
Step 7: 1-Hydroxy-2-methyl-2-butenyl 4-diphosphate <=> Isopentenyl diphosphate. 1-Hydroxy-2-methyl-2-butenyl 4-diphosphate + 2 Reduced ferredoxin + 2 H+ <=> Isopentenyl diphosphate + 2 Oxidized ferredoxin + H2O (R05884, EC 1.17.7.4). Catalysed by 4-hydroxy-3-methylbut-2-en-1-yl diphosphate reductase: ispH (IF132_12550).
Step 8: Isopentenyl diphosphate <=> Dimethylallyl diphosphate. Reaction R01123.

## Lysine biosynthesis, DAP aminotransferase pathway, aspartate => lysine (module M00527, partly present)
Step 1: L-Aspartate <=> 4-Phospho-L-aspartate. Reaction R00480 (thrA), as in step 1 of module M00018.
Step 2: 4-Phospho-L-aspartate <=> L-Aspartate 4-semialdehyde. Reaction R02291 (asd), as in step 2 of module M00018.
Step 3: L-Aspartate 4-semialdehyde <=> (2S,4S)-4-Hydroxy-2,3,4,5-tetrahydrodipicolinate. L-Aspartate 4-semialdehyde + Pyruvate <=> (2S,4S)-4-Hydroxy-2,3,4,5-tetrahydrodipicolinate + H2O (R10147, EC 4.3.3.7). Catalysed by 4-hydroxy-tetrahydrodipicolinate synthase: dapA (IF132_19455).
Step 4: (2S,4S)-4-Hydroxy-2,3,4,5-tetrahydrodipicolinate <=> 2,3,4,5-Tetrahydrodipicolinate. 2,3,4,5-Tetrahydrodipicolinate + NAD+ + H2O <=> (2S,4S)-4-Hydroxy-2,3,4,5-tetrahydrodipicolinate + NADH + H+ (R04198, EC 1.17.1.8). Catalysed by 4-hydroxy-tetrahydrodipicolinate reductase: dapB (IF132_12860). Alternatively: 2,3,4,5-Tetrahydrodipicolinate + NADP+ + H2O <=> (2S,4S)-4-Hydroxy-2,3,4,5-tetrahydrodipicolinate + NADPH + H+ (R04199, EC 1.17.1.8). Catalysed by 4-hydroxy-tetrahydrodipicolinate reductase: dapB.
Step 5: 2,3,4,5-Tetrahydrodipicolinate <=> LL-2,6-Diaminoheptanedioate. Reaction R07613.
Step 6: LL-2,6-Diaminoheptanedioate <=> meso-2,6-Diaminoheptanedioate (R02735, EC 5.1.1.7). Catalysed by diaminopimelate epimerase: dapF (IF132_15770).
Step 7: meso-2,6-Diaminoheptanedioate <=> L-Lysine. meso-2,6-Diaminoheptanedioate <=> L-Lysine + CO2 (R00451, EC 4.1.1.20). Catalysed by diaminopimelate decarboxylase: IF132_14350, lysA (IF132_15765).

## Pantothenate biosynthesis, valine/L-aspartate => pantothenate (module M00119, partly present)
Step 1: L-Valine <=> 3-Methyl-2-oxobutanoic acid. Reaction R01214 (ilvE), as in step 5 of module M00019.
Step 2: 3-Methyl-2-oxobutanoic acid <=> 2-Dehydropantoate. 5,10-Methylenetetrahydrofolate + 3-Methyl-2-oxobutanoic acid + H2O <=> Tetrahydrofolate + 2-Dehydropantoate (R01226, EC 2.1.2.11). Catalysed by 3-methyl-2-oxobutanoate hydroxymethyltransferase: panB (IF132_18425).
Step 3: 2-Dehydropantoate <=> (R)-Pantoate. (R)-Pantoate + NADP+ <=> 2-Dehydropantoate + NADPH + H+ (R02472, EC 1.1.1.169). Catalysed by 2-dehydropantoate 2-reductase: panE (IF132_19030).
Step 4: New starting compound: L-Aspartate <=> beta-Alanine. L-Aspartate <=> beta-Alanine + CO2 (R00489, EC 4.1.1.11). Catalysed by aspartate 1-decarboxylase: panP (IF132_21235).
Step 5: (R)-Pantoate + beta-Alanine <=> Pantothenate. ATP + (R)-Pantoate + beta-Alanine <=> AMP + Diphosphate + Pantothenate (R02473, EC 6.3.2.1). Catalysed by pantoate--beta-alanine ligase: panC (IF132_18420).

## Trehalose biosynthesis, D-glucose-1P => trehalose (module M00565, partly present)
Step 1: D-Glucose 1-phosphate <=> ADP-glucose. ATP + D-Glucose 1-phosphate <=> Diphosphate + ADP-glucose (R00948, EC 2.7.7.27). Catalysed by glucose-1-phosphate adenylyltransferase: glgC (IF132_03685), glgC (IF132_10040).
Step 2: ADP-glucose <=> Amylose. ADP-glucose + Amylose <=> ADP + Amylose (R02421, EC 2.4.1.21). Catalysed by starch synthase: glgA (IF132_10035).
Step 3: Amylose <=> Starch (R02110, EC 2.4.1.18). Catalysed by 1,4-alpha-glucan branching enzyme: glgB (IF132_01355).
Step 4: Starch <=> Maltodextrin. Starch + n H2O <=> (n+1) Maltodextrin (R11261, EC 3.2.1.68). Catalysed by isoamylase: glgX (IF132_00785), glgX (IF132_00955).
Step 5: Maltodextrin <=> 1-alpha-D-[(1->4)-alpha-D-Glucosyl](n-1)-alpha-D-glucopyranoside. Reaction R01824.
Step 6: 1-alpha-D-[(1->4)-alpha-D-Glucosyl](n-1)-alpha-D-glucopyranoside <=> alpha,alpha-Trehalose. Reaction R11256.

## Ornithine-ammonia cycle (module M00978, partly present)
Step 1: Ammonia <=> L-Glutamine. ATP + L-Glutamate + Ammonia <=> ADP + Orthophosphate + L-Glutamine (R00253, EC 6.3.1.2). Catalysed by glutamine synthetase: glnA (IF132_14655).
Step 2: L-Glutamine <=> Carbamoyl phosphate. 2 ATP + L-Glutamine + HCO3- + H2O <=> 2 ADP + Orthophosphate + L-Glutamate + Carbamoyl phosphate (R00575, EC 6.3.5.5). Catalysed by carbamoyl-phosphate synthase large subunit: carB (IF132_12850), IF132_13975; carbamoyl-phosphate synthase small subunit: carA (IF132_12855).
Step 3: Carbamoyl phosphate <=> L-Citrulline. Carbamoyl phosphate + L-Ornithine <=> Orthophosphate + L-Citrulline (R01398, EC 2.1.3.3). Catalysed by ornithine carbamoyltransferase: argF (IF132_17650).
Step 4: L-Citrulline <=> N-(L-Arginino)succinate. Reaction R01954.
Step 5: N-(L-Arginino)succinate <=> L-Arginine. N-(L-Arginino)succinate <=> Fumarate + L-Arginine (R01086, EC 4.3.2.1). Catalysed by argininosuccinate lyase / amino-acid N-acetyltransferase: argH (IF132_13735).
Step 6: L-Arginine <=> CO2 + Ammonia. Reaction R13308.

## C10-C20 isoprenoid biosynthesis, bacteria (module M00364, partly present)
Step 1: Dimethylallyl diphosphate + Isopentenyl diphosphate <=> Geranyl diphosphate. Dimethylallyl diphosphate + Isopentenyl diphosphate <=> Diphosphate + Geranyl diphosphate (R01658, EC 2.5.1.1). Catalysed by farnesyl diphosphate synthase: ispA (IF132_11880).
Step 2: Geranyl diphosphate + Isopentenyl diphosphate <=> trans,trans-Farnesyl diphosphate. Geranyl diphosphate + Isopentenyl diphosphate <=> Diphosphate + trans,trans-Farnesyl diphosphate (R02003, EC 2.5.1.10). Catalysed by farnesyl diphosphate synthase: ispA.
Step 3: trans,trans-Farnesyl diphosphate + Isopentenyl diphosphate <=> Geranylgeranyl diphosphate. Reaction R02061.

## dTDP-L-Rha biosynthesis, Glc-1P => dTDP-L-Rha (module M00793, partly present)
Step 1: D-Glucose 1-phosphate <=> dTDP-glucose. dTTP + D-Glucose 1-phosphate <=> Diphosphate + dTDP-glucose (R02328, EC 2.7.7.24). Catalysed by glucose-1-phosphate thymidylyltransferase: rfbA (IF132_14000).
Step 2: dTDP-glucose <=> dTDP-4-oxo-6-deoxy-D-glucose. dTDP-glucose <=> dTDP-4-oxo-6-deoxy-D-glucose + H2O (R06513, EC 4.2.1.46). Catalysed by dTDP-glucose 4,6-dehydratase: rffG (IF132_14005).
Step 3: dTDP-4-oxo-6-deoxy-D-glucose <=> dTDP-4-dehydro-beta-L-rhamnose. Reaction R06514.
Step 4: dTDP-4-dehydro-beta-L-rhamnose <=> dTDP-L-rhamnose. Reaction R02777.

## Further reactions
* 3-Oxo-OPC8-CoA <=> OPC6-CoA. OPC6-CoA + Acetyl-CoA <=> CoA + 3-Oxo-OPC8-CoA (R07891, EC 2.3.1.16). Catalysed by acetyl-CoA acyltransferase: fadA (IF132_15455), fadI (IF132_19775).
* 3-Oxo-OPC6-CoA <=> OPC4-CoA. OPC4-CoA + Acetyl-CoA <=> CoA + 3-Oxo-OPC6-CoA (R07895, EC 2.3.1.16). Catalysed by acetyl-CoA acyltransferase: fadA, fadI.
* 3-Oxo-OPC4-CoA <=> (+)-7-Isojasmonic acid CoA. (+)-7-Isojasmonic acid CoA + Acetyl-CoA <=> CoA + 3-Oxo-OPC4-CoA (R07899, EC 2.3.1.16). Catalysed by acetyl-CoA acyltransferase: fadA, fadI.
* Acetyl-CoA <=> Acetoacetyl-CoA. 2 Acetyl-CoA <=> CoA + Acetoacetyl-CoA (R00238, EC 2.3.1.16, 2.3.1.9). Catalysed by acetyl-CoA C-acetyltransferase: IF132_05220, IF132_05505; acetyl-CoA acyltransferase: fadA, fadI.
* Glycine <=> L-Serine. 5,10-Methylenetetrahydrofolate + Glycine + H2O <=> Tetrahydrofolate + L-Serine (R00945, EC 2.1.2.1). Catalysed by glycine hydroxymethyltransferase: IF132_03595.
* Hydroxypyruvate <=> D-Glycerate. D-Glycerate + NAD+ <=> Hydroxypyruvate + NADH + H+ (R01388, EC 1.1.1.29). Catalysed by glycerate dehydrogenase: IF132_17630.
* Glycine <=> Ammonia. Glycine + Tetrahydrofolate + NAD+ <=> 5,10-Methylenetetrahydrofolate + Ammonia + CO2 + NADH + H+ (R01221, EC 1.4.1.27). Catalysed by glycine cleavage system P protein (glycine dehydrogenase): gcvP (IF132_03585); dihydrolipoyl dehydrogenase: lpdA (IF132_18385); glycine cleavage system T protein (aminomethyltransferase): gcvT (IF132_03605); glycine cleavage system H protein: gcvH (IF132_03590).
* 3,4-Dihydroxy-L-phenylalanine <=> 4,5-seco-Dopa. 3,4-Dihydroxy-L-phenylalanine + Oxygen <=> 4,5-seco-Dopa (R08836, EC 1.13.11.-). Catalysed by 4,5-DOPA dioxygenase extradiol: ygiD (IF132_01470).
* D-Fructose 6-phosphate <=> D-Mannose 6-phosphate. D-Mannose 6-phosphate <=> D-Fructose 6-phosphate (R00772, EC 5.3.1.8). Catalysed by mannose-6-phosphate isomerase: manA (IF132_09720).
